# Cardiolipin Biosynthesis CL(8:0/11:0/18:0/20:0) (SMP0667708)

Organism: Rattus norvegicus
Category: Metabolite Pathway / Metabolic
Propagated by homology from SMP0226794

## Description
Cardiolipin (CL) is an important component of the inner mitochondrial membrane where it constitutes about 20% of the total lipid composition. It is essential for the optimal function of numerous enzymes that are involved in mitochondrial energy metabolism (Wikipedia). Cardiolipin biosynthesis occurs mainly in the mitochondria, but there also exists an alternative synthesis route for CDP-diacylglycerol that takes place in the endoplasmic reticulum. This second route may supplement this pathway. All membrane-localized enzymes are coloured dark green in the image. First, dihydroxyacetone phosphate (or glycerone phosphate) from glycolysis is used by the cytosolic enzyme glycerol-3-phosphate dehydrogenase [NAD(+)] to synthesize sn-glycerol 3-phosphate. Second, the mitochondrial outer membrane enzyme glycerol-3-phosphate acyltransferase esterifies an acyl-group to the sn-1 position of sn-glycerol 3-phosphate to form 1-acyl-sn-glycerol 3-phosphate (lysophosphatidic acid or LPA). Third, the enzyme 1-acyl-sn-glycerol-3-phosphate acyltransferase converts LPA into phosphatidic acid (PA or 1,2-diacyl-sn-glycerol 3-phosphate) by esterifying an acyl-group to the sn-2 position of the glycerol backbone. PA is then transferred to the inner mitochondrial membrane to continue cardiolipin synthesis. Fourth, magnesium-dependent phosphatidate cytidylyltransferase catalyzes the conversion of PA into CDP-diacylglycerol. Fifth, CDP-diacylglycerol--glycerol-3-phosphate 3-phosphatidyltransferase synthesizes phosphatidylglycerophosphate (PGP). Sixth, phosphatidylglycerophosphatase and protein-tyrosine phosphatase dephosphorylates PGP to form phosphatidylglycerol (PG). Last, cardiolipin synthase catalyzes the synthesis of cardiolipin by transferring a phosphatidyl group from a second CDP-diacylglycerol to PG. It requires a divalent metal cation cofactor.

## References
PMID 15057822, PMID 22673903, PMID 15489334, PMID 15632090